One subsystem of halo_metacycmodel_60 (Halo-GEM), a genome-scale metabolic model of an organism that the file does not name: 4 reactions and 3 genes.

reaction | equation | compartment | EC | gene rule | PMID
cobyrinate a,c-diamide synthase;cobyrinate A,C-diamide synthase | 2 ATP + cobyrinate + 2 L-glutamine + 2 H2O => 2 ADP + cob(II)yrinate a,c-diamide + 2 L-glutamate + 2 H+ + 2 phosphate | system | 6.3.5.11 | g3457 | -
uroporphyrinogen-III C-methyltransferase;uroporphyrin-III (C2)-methyltransferase;S-adenosyl-L-methionine:uroporphyrinogen-III C-methyltransferase;uroporphyrinogen-III (C2)-methyltransferase | S-Adenosyl-L-methionine + uroporphyrinogen-III => S-adenosyl-L-homocysteine + precorrin-1 + H+ | system | - | g2847 or g3651 | -
uroporphyrinogen-III (C7)-methyltransferase;uroporphyrin-III (C7)-methyltransferase;precorrin-1 C-methyltransferase;S-adenosyl-L-methionine:precorrin-1 C-methyltransferase | precorrin-1 + S-Adenosyl-L-methionine => S-adenosyl-L-homocysteine + precorrin-2 | system | - | g2847 or g3651 | -
precorrin-2 dehydrogenase | precorrin-2 + NAD+ => NADH + 2 H+ + sirohydrochlorin | system | 1.3.1.76 | g2847 or g3651 | -

Subsystem: cob(II)yrinate a,c-diamide biosynthesis I (early cobalt insertion)